One subsystem of SRR9275386.asm1 (Gibbons-Lab/2021_microbiome_course_data), a genome-scale metabolic model of an organism or community that the file does not name: 116 reactions and 64 genes.
The model file names no subsystems; reactions are grouped by the subsystem or pathway that their identifiers have in BiGG, VMH, KEGG or MetaCyc, so a group may be only a fragment of its pathway.

1. 3'-nucleotidase (CMP) (periplasm), EC 3.1.3.6
   3 CMP + H2O → Cytidine + Phosphate  (periplasm)
   Genes: k141_187_66
   Rhea 27894, 27895; KEGG R02370; MetaNetX MNXR94934

2. 3'-nucleotidase (AMP) (periplasm), EC 3.1.3.6
   3 AMP + H2O → Adenosine + Phosphate  (periplasm)
   Genes: k141_187_66
   Rhea 27898, 27899; KEGG R01562; MetaNetX MNXR94935

3. Adenylate kinase, EC 2.7.4.3
   AMP + ATP ⇌ 2 ADP  (cytosol)
   Genes: k141_202_10
   Rhea 12973, 12974; KEGG R00127; MetaNetX MNXR95450

4. Adentylate kinase (GTP), EC 2.7.4.10, 2.7.4.4
   AMP + GTP ⇌ ADP + GDP  (cytosol)
   Genes: k141_202_10
   Rhea 29863, 29864; MetaNetX MNXR95452

5. Adenylate cyclase, EC 4.6.1.1
   ATP → CAMP + Diphosphate  (cytosol)
   Rhea 15389, 15390; KEGG R00089; MetaNetX MNXR95444

6. 3',5'-cyclic-nucleotide phosphodiesterase, EC 3.1.4.17, 3.1.4.53
   CAMP + H2O → AMP + H+  (cytosol)
   Genes: k141_74_11
   Rhea 25277, 25278; KEGG R00191; MetaNetX MNXR95886

7. ADPribose diphosphatase, EC 3.6.1.13
   ADPribose + H2O → AMP + 2 H+ + Alpha-D-Ribose 5-phosphate  (cytosol)
   Genes: k141_123_46 or k141_206_136
   MetaNetX MNXR95480

8. AMP nucleosidase, EC 3.2.2.4
   AMP + H2O → Adenine + Alpha-D-Ribose 5-phosphate  (cytosol)
   Genes: k141_145_80
   MetaNetX MNXR95827

9. Adenine deaminase, EC 3.5.4.2
   Adenine + H2O + H+ → Hypoxanthine + Ammonium  (cytosol)
   Genes: k141_211_12
   Rhea 23688, 23689; KEGG R01244; MetaNetX MNXR95443

10. Hypoxanthine phosphoribosyltransferase (Hypoxanthine), EC 2.4.2.8
   Hypoxanthine + 5-Phospho-alpha-D-ribose 1-diphosphate → IMP + Diphosphate  (cytosol)
   Genes: k141_202_11
   Rhea 17973, 17974; KEGG R01132; MetaNetX MNXR100752

11. 5'-nucleotidase (IMP), EC 3.1.3.5, 3.1.3.99
   H2O + IMP → Inosine + Phosphate  (cytosol)
   Genes: k141_187_66
   Rhea 27718, 27719; KEGG R01126; MetaNetX MNXR102030

12. Purine-nucleoside phosphorylase (Inosine), EC 2.4.2.1, 2.4.2.15
   Inosine + Phosphate ⇌ Hypoxanthine + Alpha-D-Ribose 1-phosphate  (cytosol)
   Genes: k141_16_6 or k141_183_14
   Rhea 27646, 27647; KEGG R01863; MetaNetX MNXR103347

13. Purine-nucleoside phosphorylase (Deoxyinosine), EC 2.4.2.1, 2.4.2.4
   Deoxyinosine + Phosphate ⇌ 2-Deoxy-D-ribose 1-phosphate + Hypoxanthine  (cytosol)
   Genes: k141_16_6 or k141_183_14
   Rhea 27750, 27751; KEGG R02748; MetaNetX MNXR103348

14. Deoxyuridine phosphorylase, EC 2.4.2.1, 2.4.2.2, 2.4.2.3, 2.4.2.4
   Deoxyuridine + Phosphate ⇌ 2-Deoxy-D-ribose 1-phosphate + Uracil  (cytosol)
   Genes: k141_16_6 or k141_183_14
   Rhea 22824, 22825; KEGG R02484; MetaNetX MNXR97818

15. Purine-nucleoside phosphorylase (Deoxyadenosine), EC 2.4.2.1
   Deoxyadenosine + Phosphate ⇌ 2-Deoxy-D-ribose 1-phosphate + Adenine  (cytosol)
   Genes: k141_16_6 or k141_183_14
   Rhea 27742, 27743; KEGG R02557; MetaNetX MNXR103344

16. Purine-nucleoside phosphorylase (Deoxyguanosine), EC 2.4.2.1, 2.4.2.4
   Deoxyguanosine + Phosphate ⇌ 2-Deoxy-D-ribose 1-phosphate + Guanine  (cytosol)
   Genes: k141_16_6 or k141_183_14
   Rhea 27738, 27739; KEGG R01969; MetaNetX MNXR103346

17. Thymidine phosphorylase, EC 2.4.2.2, 2.4.2.4
   Phosphate + Thymidine ⇌ 2-Deoxy-D-ribose 1-phosphate + Thymine  (cytosol)
   Genes: k141_16_6
   Rhea 16037, 16038; KEGG R01570; MetaNetX MNXR104887

18. Guanine deaminase, EC 3.5.4.3
   Guanine + H2O + H+ → Ammonium + Xanthine  (cytosol)
   Genes: k141_187_77
   Rhea 14665, 14666; KEGG R01676; MetaNetX MNXR100464

19. Purine-nucleoside phosphorylase (Xanthosine), EC 2.4.2.-, 2.4.2.1
   Phosphate + Xanthosine ⇌ Alpha-D-Ribose 1-phosphate + Xanthine  (cytosol)
   Genes: k141_16_6 or k141_183_14
   Rhea 27638, 27639; KEGG R02297; MetaNetX MNXR103349

20. Purine-nucleoside phosphorylase (Adenosine), EC 2.4.2.1
   Adenosine + Phosphate ⇌ Adenine + Alpha-D-Ribose 1-phosphate  (cytosol)
   Genes: k141_16_6 or k141_183_14
   Rhea 27642, 27643; KEGG R01561; MetaNetX MNXR103343

21. Adenine phosphoribosyltransferase, EC 2.4.2.7, 2.4.2.8
   Adenine + 5-Phospho-alpha-D-ribose 1-diphosphate → AMP + Diphosphate  (cytosol)
   Genes: k141_105_33 or k141_202_11 or k141_39_33
   Rhea 16609, 16610; KEGG R00190; MetaNetX MNXR95482

22. Purine-nucleoside phosphorylase (Guanosine), EC 2.4.2.1, 2.4.2.15
   Guanosine + Phosphate ⇌ Guanine + Alpha-D-Ribose 1-phosphate  (cytosol)
   Genes: k141_16_6 or k141_183_14
   Rhea 13233, 13234; KEGG R02147; MetaNetX MNXR103345

23. Guanine phosphoribosyltransferase, EC 2.4.2.22, 2.4.2.7, 2.4.2.8
   Guanine + 5-Phospho-alpha-D-ribose 1-diphosphate → GMP + Diphosphate  (cytosol)
   Genes: k141_105_33 or k141_202_11 or k141_39_33
   Rhea 25424, 25425; KEGG R01229; MetaNetX MNXR100409

24. Guanylate kinase (GMP:ATP), EC 2.7.4.8
   ATP + GMP ⇌ ADP + GDP  (cytosol)
   Genes: k141_202_49
   Rhea 20780, 20781; KEGG R00332; MetaNetX MNXR100144

25. 5'-nucleotidase (GMP), EC 3.1.3.5
   GMP + H2O → Guanosine + Phosphate  (cytosol)
   Genes: k141_187_66 or k141_206_26
   Rhea 27714, 27715; KEGG R01227; MetaNetX MNXR100381

26. Xanthine phosphoribosyltransferase, EC 2.4.2.22, 2.4.2.8
   5-Phospho-alpha-D-ribose 1-diphosphate + Xanthine → Diphosphate + Xanthosine 5'-phosphate  (cytosol)
   Genes: k141_121_46 or k141_202_11
   Rhea 10800, 10801; KEGG R02142; MetaNetX MNXR105243

27. 5'-nucleotidase (XMP), EC 3.1.3.5
   H2O + Xanthosine 5'-phosphate → Phosphate + Xanthosine  (cytosol)
   Genes: k141_187_66 or k141_206_26
   Rhea 28530, 28531; KEGG R02719; MetaNetX MNXR102029

28. Dihydrouracil dehydrogenase (NAD), EC 1.3.1.1
   5,6-dihydrouracil + NAD+ ⇌ H+ + NADH + Uracil  (cytosol)
   Genes: k141_183_24
   Rhea 20189, 20190; KEGG R00977; MetaNetX MNXR97816

29. Uracil phosphoribosyltransferase, EC 2.4.2.9
   5-Phospho-alpha-D-ribose 1-diphosphate + Uracil → Diphosphate + UMP  (cytosol)
   Genes: k141_169_9
   Rhea 13017, 13018; KEGG R00966; MetaNetX MNXR105142

30. 5'-nucleotidase (UMP), EC 3.1.3.5
   H2O + UMP → Phosphate + Uridine  (cytosol)
   Genes: k141_187_66 or k141_206_26
   Rhea 29359, 29360; KEGG R00963; MetaNetX MNXR102032

31. Uridine kinase  ATPUridine, EC 2.7.1.213, 2.7.1.48
   ATP + Uridine → ADP + H+ + UMP  (cytosol)
   Genes: k141_141_70 or k141_88_33
   Rhea 16825, 16826; KEGG R00964; MetaNetX MNXR105162

32. UMP kinase, EC 2.7.4.14, 2.7.4.22, 2.7.4.4
   ATP + UMP ⇌ ADP + UDP  (cytosol)
   Genes: k141_178_69 or k141_187_85 or k141_206_132 or (k141_178_69 and k141_187_85)
   Rhea 24400, 24401; KEGG R00158; MetaNetX MNXR105118

33. Uridine kinase (GTP:Uridine), EC 2.7.1.48
   GTP + Uridine → GDP + H+ + UMP  (cytosol)
   Genes: k141_141_70 or k141_88_33
   Rhea 27650, 27651; KEGG R00968; MetaNetX MNXR105163

34. Ap4A synthetase, EC 2.7.7
   2 ATP + H+ → P1,P4-Bis(5'-adenosyl) tetraphosphate + Diphosphate  (cytosol)
   Genes: k141_104_13 or k141_218_63
   Rhea 34935, 34936; MetaNetX MNXR95858

35. Ap4A hydrolase, EC 3.6.1.41
   P1,P4-Bis(5'-adenosyl) tetraphosphate + H2O → 2 ADP + 2 H+  (cytosol)
   Rhea 24252, 24253; KEGG R00125; MetaNetX MNXR95856

36. ATP amine hydrolysis (spontaneous), EC 3.5.4.17, 3.5.4.18
   ATP + H2O + H+ → ITP + Ammonium  (cytosol)
   Genes: none (spontaneous)
   Rhea 13037, 13038; KEGG R00088; MetaNetX MNXR96130

37. Adentylate kinase (ITP)
   AMP + ITP ⇌ ADP + IDP  (cytosol)
   Genes: k141_202_10
   Rhea 29867, 29868; MetaNetX MNXR95453

38. Nucleoside-triphosphatase (ITP), EC 3.6.1.5
   H2O + ITP → H+ + IDP + Phosphate  (cytosol)
   Genes: k141_178_61
   Rhea 28330, 28331; KEGG R00719; MetaNetX MNXR100892

39. Nucleoside triphosphate pyrophosphorylase (itp), EC 3.6.1.-, 3.6.1.8, 3.6.1.9
   H2O + ITP → H+ + IMP + Diphosphate  (cytosol)
   Genes: k141_121_2 or k141_169_178
   Rhea 29399, 29400; KEGG R00720; MetaNetX MNXR102056

40. Cytosine deaminase, EC 3.5.4.1
   Cytosine + H2O + H+ → Ammonium + Uracil  (cytosol)
   Genes: k141_178_77
   Rhea 20605, 20606; KEGG R00974; MetaNetX MNXR96927

41. Cytidylate kinase (CMP), EC 2.7.4.14, 2.7.4.25
   ATP + CMP ⇌ ADP + CDP  (cytosol)
   Genes: k141_187_85 or k141_206_132
   Rhea 11600, 11601; KEGG R00512; MetaNetX MNXR97047

42. Nucleoside-diphosphate kinase (ATP:CDP), EC 2.7.4.6
   ATP + CDP ⇌ ADP + CTP  (cytosol)
   Genes: k141_202_10 or k141_6_58
   Rhea 25237, 25238; KEGG R00570; MetaNetX MNXR101936

43. Nucleoside-triphosphatase (CTP), EC 3.6.1.15, 3.6.1.5
   CTP + H2O → CDP + H+ + Phosphate  (cytosol)
   Genes: k141_178_61
   Rhea 29387, 29388; KEGG R00569; MetaNetX MNXR102045

44. Pyruvate kinase(4), EC 2.7.1.40
   CDP + H+ + Phosphoenolpyruvate → CTP + Pyruvate  (cytosol)
   Genes: k141_39_48
   KEGG R00572; MetaNetX MNXR103373

45. Nucleoside triphosphate pyrophosphorylase (ctp), EC 3.6.1.65, 3.6.1.8, 3.6.1.9
   CTP + H2O → CMP + H+ + Diphosphate  (cytosol)
   Genes: k141_121_2
   Rhea 27762, 27763; KEGG R00515; MetaNetX MNXR102053

46. Ribonucleoside triphosphate reductase  CTP, EC 1.17.4.2
   CTP + Reduced thioredoxin → DCTP + H2O + Oxidized thioredoxin  (cytosol)
   Genes: k141_178_82 or k141_202_39
   KEGG R02022; MetaNetX MNXR104076

47. DCTP deaminase, EC 3.5.4.13
   DCTP + H2O + H+ → DUTP + Ammonium  (cytosol)
   Genes: k141_210_15
   Rhea 22680, 22681; KEGG R02325; MetaNetX MNXR97201

48. DUTP diphosphatase, EC 3.6.1.-, 3.6.1.23, 3.6.1.9
   DUTP + H2O → DUMP + H+ + Diphosphate  (cytosol)
   Genes: k141_121_2 or k141_88_19
   Rhea 10248, 10249; KEGG R02100; MetaNetX MNXR97822

49. 5'-nucleotidase (dUMP), EC 3.1.3.5, 3.1.3.89
   DUMP + H2O → Deoxyuridine + Phosphate  (cytosol)
   Genes: k141_187_66 or k141_206_26
   Rhea 29355, 29356; KEGG R02102; MetaNetX MNXR102028

50. Deoxyuridine kinase (ATP:Deoxyuridine), EC 2.7.1.145, 2.7.1.21
   ATP + Deoxyuridine → ADP + DUMP + H+  (cytosol)
   Genes: k141_178_39
   Rhea 28206, 28207; KEGG R02099; MetaNetX MNXR97817

51. Thymidylate synthase, EC 2.1.1.45
   DUMP + 5,10-Methylenetetrahydrofolate → 7,8-Dihydrofolate + DTMP  (cytosol)
   Genes: k141_187_98
   Rhea 12104, 12105; KEGG R02101; MetaNetX MNXR104889

52. DTMP kinase, EC 2.7.4.12, 2.7.4.13, 2.7.4.9
   ATP + DTMP ⇌ ADP + DTDP  (cytosol)
   Rhea 13517, 13518; KEGG R02094; MetaNetX MNXR97804

53. Nucleoside-diphosphate kinase (ATP:dTDP), EC 2.7.4.6
   ATP + DTDP ⇌ ADP + DTTP  (cytosol)
   Genes: k141_202_10 or k141_6_58
   Rhea 27682, 27683; KEGG R02093; MetaNetX MNXR101937

54. Nucleoside triphosphate pyrophosphorylase (dttp), EC 3.6.1.19, 3.6.1.9
   DTTP + H2O → DTMP + H+ + Diphosphate  (cytosol)
   Genes: k141_121_2 or k141_121_80
   Rhea 28534, 28535; KEGG R11323; MetaNetX MNXR97809

55. 5'-nucleotidase (dTMP), EC 3.1.3.35, 3.1.3.5, 3.1.3.89
   DTMP + H2O → Phosphate + Thymidine  (cytosol)
   Genes: k141_187_66 or k141_206_26
   Rhea 11080, 11081; KEGG R01569; MetaNetX MNXR102035

56. Thymidine kinase (ATP:thymidine), EC 2.7.1.145, 2.7.1.21
   ATP + Thymidine → ADP + DTMP + H+  (cytosol)
   Genes: k141_178_39
   Rhea 19129, 19130; KEGG R01567; MetaNetX MNXR104885

57. Uridylate kinase (dUMP), EC 2.7.4.13, 2.7.4.4, 2.7.4.9
   ATP + DUMP ⇌ ADP + DUDP  (cytosol)
   Genes: k141_178_69 or k141_187_85 or k141_210_43
   Rhea 30655, 30656; KEGG R02098; MetaNetX MNXR105160

58. Nucleoside-diphosphate kinase (ATP:dUDP), EC 2.7.4.6
   ATP + DUDP ⇌ ADP + DUTP  (cytosol)
   Genes: k141_202_10 or k141_6_58
   Rhea 28582, 28583; KEGG R02331; MetaNetX MNXR101938

59. Nucleoside-diphosphate kinase (ATP:dCDP), EC 2.7.4.6
   ATP + DCDP ⇌ ADP + DCTP  (cytosol)
   Genes: k141_202_10 or k141_6_58
   Rhea 27678, 27679; KEGG R02326; MetaNetX MNXR101939

60. Nucleoside triphosphate pyrophosphorylase (dctp), EC 3.6.1.12, 3.6.1.65, 3.6.1.9
   DCTP + H2O → DCMP + H+ + Diphosphate  (cytosol)
   Genes: k141_121_2
   Rhea 22636, 22637; KEGG R01668; MetaNetX MNXR97203

61. Cytidylate kinase (dCMP), EC 2.7.4.13, 2.7.4.14, 2.7.4.25
   ATP + DCMP ⇌ ADP + DCDP  (cytosol)
   Genes: k141_187_85
   Rhea 25094, 25095; KEGG R01665; MetaNetX MNXR97053

62. 5'-nucleotidase (dCMP), EC 3.1.3.5, 3.1.3.89
   DCMP + H2O → Deoxycytidine + Phosphate  (cytosol)
   Genes: k141_187_66 or k141_206_26
   Rhea 29363, 29364; KEGG R01664; MetaNetX MNXR102033

63. Deoxycytidine deaminase, EC 3.5.4.5
   Deoxycytidine + H2O + H+ → Deoxyuridine + Ammonium  (cytosol)
   Genes: k141_210_15
   Rhea 13433, 13434; KEGG R02485; MetaNetX MNXR97207

64. Ribonucleoside-triphosphate reductase (CTP) (flavodoxin)
   CTP + Flavodoxin (reduced) - obsolete → DCTP + Flavodoxin (oxidized) - obsolete + H2O  (cytosol)
   Genes: k141_202_39 or (k141_177_11 and k141_202_39)
   MetaNetX MNXR104077

65. Ribonucleoside-diphosphate reductase (CDP), EC 1.17.4.1
   CDP + Reduced thioredoxin → DCDP + H2O + Oxidized thioredoxin  (cytosol)
   Genes: k141_141_59 or k141_162_51 or k141_178_82 or k141_190_5 or k141_26_36 or (k141_141_59 and k141_190_5) or (k141_178_82 and k141_190_5) or (k141_190_5 and k141_190_6) or (k141_190_5 and k141_26_36)
   KEGG R02024; MetaNetX MNXR104064

66. Ribonucleoside-diphosphate reductase (CDP) (glutaredoxin)
   CDP + Glutaredoxin (reduced) → DCDP + Glutaredoxin (oxidized) + H2O  (cytosol)
   Genes: k141_190_5
   MetaNetX MNXR104065

67. Diguanylate cyclase
   2 GTP → Cyclic diguanosine monophosphate + 2 Diphosphate  (cytosol)
   Genes: k141_169_5 or k141_182_59 or k141_202_27 or k141_208_80
   MetaNetX MNXR97353

68. GTP diphosphohydrolase, EC 3.6.1.5
   GTP + 2 H2O → GMP + 2 H+ + 2 Phosphate  (cytosol)
   Genes: k141_187_61
   MetaNetX MNXR100458

69. GTP amine hydrolysis (spontaneous)
   GTP + H2O + H+ → Ammonium + XTP  (cytosol)
   Genes: none (spontaneous)
   MetaNetX MNXR100459

70. Nucleoside triphosphate pyrophosphorylase (xtp), EC 3.6.1.-, 3.6.1.66
   H2O + XTP → H+ + Diphosphate + Xanthosine 5'-phosphate  (cytosol)
   Genes: k141_121_2 or k141_169_178
   Rhea 28610, 28611; KEGG R02720; MetaNetX MNXR102051

71. Guanylate cyclase, EC 4.6.1.1, 4.6.1.2
   GTP → 3',5'-Cyclic GMP + Diphosphate  (cytosol)
   Genes: k141_25_13 or k141_76_36
   Rhea 13665, 13666; KEGG R00434; MetaNetX MNXR100463

72. 3',5'-cyclic-nucleotide phosphodiesterase, EC 3.1.4.17, 3.1.4.35
   3',5'-Cyclic GMP + H2O → GMP + H+  (cytosol)
   Genes: k141_74_11
   Rhea 16957, 16958; KEGG R01234; MetaNetX MNXR100078

73. Linear diguanylate phosphodiesterase
   5-Phosphoguanylyl(3->5)guanosine + H2O → 2 GMP + H+  (cytosol)
   MetaNetX MNXR101036

74. Nucleoside-diphosphate kinase (ATP:GDP), EC 2.7.4.6
   ATP + GDP ⇌ ADP + GTP  (cytosol)
   Genes: k141_202_10 or k141_6_58
   Rhea 27686, 27687; KEGG R00330; MetaNetX MNXR96119

75. Nucleoside-diphosphate kinase (ATP:UDP), EC 2.7.4.6
   ATP + UDP ⇌ ADP + UTP  (cytosol)
   Genes: k141_202_10 or k141_6_58
   Rhea 25098, 25099; KEGG R00156; MetaNetX MNXR101935

76. Nucleoside triphosphate pyrophosphorylase (utp), EC 3.6.1.8, 3.6.1.9
   H2O + UTP → H+ + Diphosphate + UMP  (cytosol)
   Genes: k141_121_2 or k141_121_80
   Rhea 29395, 29396; KEGG R00662; MetaNetX MNXR102055

77. Ribonucleoside triphosphate reductase  UTP, EC 1.17.4.2
   Reduced thioredoxin + UTP → DUTP + H2O + Oxidized thioredoxin  (cytosol)
   Genes: k141_178_82 or k141_202_39
   KEGG R02023; MetaNetX MNXR104079

78. Ribonucleoside-triphosphate reductase (UTP) (flavodoxin)
   Flavodoxin (reduced) - obsolete + UTP → DUTP + Flavodoxin (oxidized) - obsolete + H2O  (cytosol)
   Genes: k141_202_39 or (k141_177_11 and k141_202_39)
   MetaNetX MNXR104080

79. Nicotinate-nucleotide adenylyltransferase, EC 2.7.7.1, 2.7.7.18
   ATP + H+ + Nicotinate D-ribonucleotide ⇌ Deamino-NAD+ + Diphosphate  (cytosol)
   Genes: k141_202_51
   Rhea 22860, 22861; KEGG R03005; MetaNetX MNXR101978

80. 5'-nucleotidase (CMP), EC 3.1.3.5, 3.1.3.91
   CMP + H2O → Cytidine + Phosphate  (cytosol)
   Genes: k141_187_66 or k141_206_26
   Rhea 29367, 29368; KEGG R00511; MetaNetX MNXR102034

81. Cytidine deaminase, EC 3.5.4.5
   Cytidine + H2O + H+ → Ammonium + Uridine  (cytosol)
   Genes: k141_141_93
   Rhea 16069, 16070; KEGG R01878; MetaNetX MNXR97039

82. ATP:cytidine 5'-phosphotransferase, EC 2.7.1.213, 2.7.1.48
   ATP + Cytidine → ADP + CMP + H+  (cytosol)
   Genes: k141_141_70 or k141_88_33
   Rhea 24674, 24675; KEGG R00513; MetaNetX MNXR97041

83. Cytidine kinase (GTP), EC 2.7.1.213, 2.7.1.48
   Cytidine + GTP → CMP + GDP + H+  (cytosol)
   Genes: k141_141_70 or k141_88_33
   Rhea 28162, 28163; KEGG R00517; MetaNetX MNXR97042

84. 5'-nucleotidase (AMP), EC 3.1.3.5
   AMP + H2O → Adenosine + Phosphate  (cytosol)
   Genes: k141_187_66 or k141_206_26
   Rhea 29375, 29376; KEGG R00183; MetaNetX MNXR102037

85. Adenosine deaminase, EC 3.5.4.4
   Adenosine + H2O + H+ → Inosine + Ammonium  (cytosol)
   Genes: k141_178_77
   Rhea 24408, 24409; KEGG R01560; MetaNetX MNXR95432

86. Adenosine kinase, EC 2.7.1.20, 2.7.1.74
   Adenosine + ATP → ADP + AMP + H+  (cytosol)
   Genes: k141_202_10 or k141_39_5
   Rhea 20824, 20825; KEGG R00185; MetaNetX MNXR95456

87. Nucleoside-triphosphatase (GTP), EC 3.6.1.15, 3.6.1.5, 3.6.5.1, 3.6.5.2, 3.6.5.3, 3.6.5.4, 3.6.5.5, 3.6.5.6
   GTP + H2O → GDP + H+ + Phosphate  (cytosol)
   Genes: k141_178_51 or k141_178_61 or k141_187_82 or k141_208_119 or k141_249_113 or k141_73_7 or (k141_162_67 and k141_169_178 and k141_249_113 and k141_249_125)
   Rhea 19669, 19670; KEGG R00335; MetaNetX MNXR102043

88. Nucleoside triphosphate pyrophosphorylase (gtp), EC 3.6.1.-, 3.6.1.8, 3.6.1.9
   GTP + H2O → GMP + H+ + Diphosphate  (cytosol)
   Genes: k141_121_2 or k141_208_95 or (k141_190_5 and k141_190_6)
   Rhea 29391, 29392; KEGG R00426; MetaNetX MNXR102052

89. Nucleoside triphosphate pyrophosphorylase (atp), EC 3.6.1.8, 3.6.1.9
   ATP + H2O → AMP + H+ + Diphosphate  (cytosol)
   Genes: k141_121_2
   Rhea 14245, 14246; KEGG R00087; MetaNetX MNXR102054

90. Nucleoside triphosphate tripolyhydrolase
   GTP + H2O → Guanosine + Inorganic triphosphate  (cytosol)
   Genes: k141_88_18
   Rhea 30559, 30560; MetaNetX MNXR102058

91. Pyruvate kinase(2), EC 2.7.1.40
   H+ + Phosphoenolpyruvate + UDP → Pyruvate + UTP  (cytosol)
   Genes: k141_39_48
   KEGG R00659; MetaNetX MNXR103372

92. Pyruvate kinase(3), EC 2.7.1.40
   GDP + H+ + Phosphoenolpyruvate → GTP + Pyruvate  (cytosol)
   Genes: k141_39_48
   Rhea 30295, 30296; KEGG R00430; MetaNetX MNXR100460

93. Ribonucleoside-diphosphate reductase (ADP), EC 1.17.4.1
   ADP + Reduced thioredoxin → DADP + H2O + Oxidized thioredoxin  (cytosol)
   Genes: k141_141_59 or k141_162_51 or k141_178_82 or k141_190_5 or k141_26_36 or (k141_141_59 and k141_190_5) or (k141_178_82 and k141_190_5) or (k141_190_5 and k141_190_6) or (k141_190_5 and k141_26_36)
   KEGG R02017; MetaNetX MNXR104060

94. Deoxyadenylate kinase, EC 2.7.4.11, 2.7.4.13, 2.7.4.3
   ATP + DAMP ⇌ ADP + DADP  (cytosol)
   Genes: k141_202_10
   Rhea 23100, 23101; KEGG R01547; MetaNetX MNXR96117

95. Nucleoside-diphosphate kinase (ATP:dADP), EC 2.7.4.6
   ATP + DADP ⇌ ADP + DATP  (cytosol)
   Genes: k141_202_10 or k141_6_58
   Rhea 27674, 27675; KEGG R01137; MetaNetX MNXR101940

96. DATP amine hydrolysis (spontaneous)
   DATP + H2O + H+ → DITP(4-) + Ammonium  (cytosol)
   Genes: none (spontaneous)
   MetaNetX MNXR97174

97. Nucleoside-triphosphatase (dITP)
   DITP(4-) + H2O → DIDP; 2'-deoxyinosine-5'-diphosphate(3-) + H+ + Phosphate  (cytosol)
   Genes: k141_169_178
   Rhea 30859, 30860; MetaNetX MNXR102040

98. Nucleoside triphosphate pyrophosphorylase (ditp), EC 3.6.1.-, 3.6.1.66
   DITP(4-) + H2O → DIMP C10H12N4O7P + H+ + Diphosphate  (cytosol)
   Genes: k141_121_2 or k141_169_178
   Rhea 28342, 28343; KEGG R03531; MetaNetX MNXR102050

99. 5'-nucleotidase (dIMP)
   DIMP C10H12N4O7P + H2O → Deoxyinosine + Phosphate  (cytosol)
   Genes: k141_187_66
   Rhea 29383, 29384; MetaNetX MNXR102031

100. Nucleoside triphosphate pyrophosphorylase (datp), EC 3.6.1.19, 3.6.1.9
   DATP + H2O → DAMP + H+ + Diphosphate  (cytosol)
   Genes: k141_121_2
   Rhea 28334, 28335; MetaNetX MNXR97173

101. 5'-nucleotidase (dAMP), EC 3.1.3.5, 3.1.3.89
   DAMP + H2O → Deoxyadenosine + Phosphate  (cytosol)
   Genes: k141_187_66 or k141_206_26
   Rhea 29371, 29372; KEGG R02088; MetaNetX MNXR102036

102. Deoxyadenosine deaminase, EC 3.5.4.4
   Deoxyadenosine + H2O + H+ → Deoxyinosine + Ammonium  (cytosol)
   Genes: k141_178_77
   Rhea 28190, 28191; KEGG R02556; MetaNetX MNXR97076

103. Ribonucleoside-diphosphate reductase (ADP) (glutaredoxin)
   ADP + Glutaredoxin (reduced) → DADP + Glutaredoxin (oxidized) + H2O  (cytosol)
   Genes: k141_190_5
   MetaNetX MNXR104061

104. Ribonucleoside-diphosphate reductase (GDP), EC 1.17.4.1
   GDP + Reduced thioredoxin → DGDP + H2O + Oxidized thioredoxin  (cytosol)
   Genes: k141_141_59 or k141_162_51 or k141_178_82 or k141_190_5 or k141_26_36 or (k141_141_59 and k141_190_5) or (k141_178_82 and k141_190_5) or (k141_190_5 and k141_190_6) or (k141_190_5 and k141_26_36)
   KEGG R02019; MetaNetX MNXR104062

105. Deoxyguanylate kinase (dGMP:ATP), EC 2.7.4.12, 2.7.4.13, 2.7.4.8
   ATP + DGMP ⇌ ADP + DGDP  (cytosol)
   Genes: k141_202_49
   Rhea 12697, 12698; KEGG R02090; MetaNetX MNXR97320

106. Nucleoside-diphosphate kinase (ATP:dGDP), EC 2.7.4.6
   ATP + DGDP ⇌ ADP + DGTP  (cytosol)
   Genes: k141_202_10 or k141_6_58
   Rhea 27690, 27691; KEGG R01857; MetaNetX MNXR96118

107. Nucleoside triphosphate pyrophosphorylase (dgtp), EC 3.6.1.-, 3.6.1.19, 3.6.1.9
   DGTP + H2O → DGMP + H+ + Diphosphate  (cytosol)
   Genes: k141_121_2 or k141_208_95
   Rhea 28362, 28363; KEGG R01855; MetaNetX MNXR102049

108. 5'-nucleotidase (dGMP), EC 3.1.3.5, 3.1.3.89
   DGMP + H2O → Deoxyguanosine + Phosphate  (cytosol)
   Genes: k141_187_66 or k141_206_26
   Rhea 29379, 29380; KEGG R01968; MetaNetX MNXR102038

109. Nucleoside triphosphate tripolyhydrolase, EC 3.1.5.1
   DGTP + H2O → Deoxyguanosine + Inorganic triphosphate  (cytosol)
   Genes: k141_88_18
   Rhea 15193, 15194; KEGG R01856; MetaNetX MNXR102057

110. Ribonucleoside-diphosphate reductase (GDP) (glutaredoxin)
   GDP + Glutaredoxin (reduced) → DGDP + Glutaredoxin (oxidized) + H2O  (cytosol)
   Genes: k141_190_5
   MetaNetX MNXR104063

111. Ribonucleoside-diphosphate reductase (UDP), EC 1.17.4.1
   Reduced thioredoxin + UDP → DUDP + H2O + Oxidized thioredoxin  (cytosol)
   Genes: k141_141_59 or k141_162_51 or k141_178_82 or k141_190_5 or k141_26_36 or (k141_141_59 and k141_190_5) or (k141_178_82 and k141_190_5) or (k141_190_5 and k141_190_6) or (k141_190_5 and k141_26_36)
   KEGG R02018; MetaNetX MNXR104066

112. Ribonucleoside-diphosphate reductase (UDP) (glutaredoxin)
   Glutaredoxin (reduced) + UDP → DUDP + Glutaredoxin (oxidized) + H2O  (cytosol)
   Genes: k141_190_5
   MetaNetX MNXR104067

113. Ribonucleoside triphosphate reductase  ATP, EC 1.17.4.2
   ATP + Reduced thioredoxin → DATP + H2O + Oxidized thioredoxin  (cytosol)
   Genes: k141_178_82 or k141_202_39
   KEGG R02014; MetaNetX MNXR104070

114. Ribonucleoside-triphosphate reductase (ATP) (flavodoxin)
   ATP + Flavodoxin (reduced) - obsolete → DATP + Flavodoxin (oxidized) - obsolete + H2O  (cytosol)
   Genes: k141_202_39 or (k141_177_11 and k141_202_39)
   MetaNetX MNXR104071

115. Ribonucleoside triphosphate reductase  GTP, EC 1.17.4.2
   GTP + Reduced thioredoxin → DGTP + H2O + Oxidized thioredoxin  (cytosol)
   Genes: k141_178_82 or k141_202_39
   KEGG R02020; MetaNetX MNXR104073

116. Ribonucleoside-triphosphate reductase (GTP) (flavodoxin)
   Flavodoxin (reduced) - obsolete + GTP → DGTP + Flavodoxin (oxidized) - obsolete + H2O  (cytosol)
   Genes: k141_202_39 or (k141_177_11 and k141_202_39)
   MetaNetX MNXR104074

Subsystem: Nucleotide Salvage Pathway